A KEGG organism pathway
Organism: Mycoplasmoides gallisepticum NC08_2008.031-4-3P (Prokaryotes > Bacteria > Mycoplasmatota > Mycoplasmoides)
Projected from a reference pathway through KEGG orthologs, so not all of it need apply to this organism.

[Genes]
* rpoB (HFMG08NCA_1686): DNA-directed RNA polymerase subunit beta (RNAP subunit beta) [K03043; EC 2.7.7.6]
* rpoC (HFMG08NCA_1708): DNA-directed RNA polymerase subunit beta' (RNAP subunit beta') [K03046; EC 2.7.7.6]
* rpoA (HFMG08NCA_4733): DNA-directed RNA polymerase subunit alpha (RpoA) [K03040; EC 2.7.7.6]
* rpoE (HFMG08NCA_4940): DNA-directed RNA polymerase subunit delta (RpoE) [K03048]

Name of this pathway: RNA polymerase - Mycoplasmoides gallisepticum NC08_2008.031-4-3P
KEGG pathway mgan03020
Class: Genetic Information Processing > Transcription
